Organism: Mus musculus
Category: Metabolite Pathway / Metabolic
Propagated by homology from SMP0016532

Summary
A triglyceride (TG, triacylglycerol, TAG, or triacylglyceride) is an ester derived from glycerol and three fatty acids. Triglycerides are the main constituents of body fat in humans and other animals, as well as vegetable fat. They are also present in the blood to enable the bidirectional transference of adipose fat and blood glucose from the liver, and are a major component of human skin oils (Wikipedia). De novo biosynthesis of triglycerides is also known as the phosphatidic acid pathway, and it is mainly associated with the liver and adipose tissue. All membrane-localized enzymes are coloured dark green in the image. First, dihydroxyacetone phosphate (or glycerone phosphate) from glycolysis is used by the cytosolic enzyme glycerol-3-phosphate dehydrogenase [NAD(+)] to synthesize sn-glycerol 3-phosphate. Second, the mitochondrial outer membrane enzyme glycerol-3-phosphate acyltransferase esterifies an acyl-group to the sn-1 position of sn-glycerol 3-phosphate to form 1-acyl-sn-glycerol 3-phosphate (lysophosphatidic acid or LPA). The next three steps are localized to the endoplasmic reticulum membrane. The enzyme 1-acyl-sn-glycerol-3-phosphate acyltransferase converts LPA into phosphatidic acid (1,2-diacyl-sn-glycerol 3-phosphate) by esterifying an acyl-group to the sn-2 position of the glycerol backbone. Next, magnesium-dependent phosphatidate phosphatase catalyzes the conversion of phosphatidic acid into diacylglycerol. Last, the enzyme diacylglycerol O-acyltransferase synthesizes triacylglycerol from diacylglycerol and a fatty acyl-CoA.

Proteins
Diacylglycerol O-acyltransferase 1 (Dgat1, Q9Z2A7); Glycerol-3-phosphate acyltransferase 1, mitochondrial (Gpam, Q61586); Phosphatidate phosphatase LPIN1 (Lpin1, Q91ZP3); 1-acyl-sn-glycerol-3-phosphate acyltransferase beta (Agpat2, Q8K3K7); Glycerol-3-phosphate dehydrogenase [NAD(+)], cytoplasmic (Gpd1, P13707)

Metabolites
Coenzyme A; DG(14:0/20:3(5Z,8Z,11Z)/0:0); Dihydroxyacetone phosphate; Glycerol 3-phosphate; Hydrogen Ion; LPA(14:0/0:0); Meadoyl-CoA; NAD; NADH; Nervonoyl-CoA; PA(14:0/20:3(5Z,8Z,11Z)); Phosphate; TG(14:0/20:3(5Z,8Z,11Z)/24:1(15Z)); Tetradecanoyl-CoA; Water

Reactions
1. NADH + Dihydroxyacetone phosphate + Hydrogen Ion => NAD + Glycerol 3-phosphate; enzyme: Glycerol-3-phosphate dehydrogenase [NAD(+)], cytoplasmic (Gpd1)
2. Tetradecanoyl-CoA + Glycerol 3-phosphate => Coenzyme A + LPA(14:0/0:0); enzyme: Glycerol-3-phosphate acyltransferase 1, mitochondrial (Gpam)
3. Transport: LPA(14:0/0:0) [Mitochondrial Outer Membrane] => LPA(14:0/0:0) [Endoplasmic Reticulum Membrane]
4. LPA(14:0/0:0) + Meadoyl-CoA => Coenzyme A + PA(14:0/20:3(5Z,8Z,11Z)); enzyme: 1-acyl-sn-glycerol-3-phosphate acyltransferase beta (Agpat2)
5. Water + PA(14:0/20:3(5Z,8Z,11Z)) => DG(14:0/20:3(5Z,8Z,11Z)/0:0) + Phosphate; enzyme: Phosphatidate phosphatase LPIN1 (Lpin1)
6. Nervonoyl-CoA + DG(14:0/20:3(5Z,8Z,11Z)/0:0) => Coenzyme A + TG(14:0/20:3(5Z,8Z,11Z)/24:1(15Z)); enzyme: Diacylglycerol O-acyltransferase 1 (Dgat1)

Linked pathways
Glycolysis via Dihydroxyacetone phosphate

References
PMID 8944226, PMID 3027100, PMID 3755721, PMID 3015943, PMID 11792863, PMID 11138012, PMID 16141072

Pathway: De Novo Triacylglycerol Biosynthesis TG(14:0/20:3(5Z,8Z,11Z)/24:1(15Z)) (SMP0064245, PW065255)